A KEGG organism pathway
Organism: Synechococcus sp. PCC 6312 (Prokaryotes > Bacteria > Cyanobacteriota > Synechococcus)
Derived from the reference map by orthology, which does not show that the pathway is active here.

Reaction sequence 1:
1) Acetyl-[acyl-carrier protein] + Malonyl-[acyl-carrier protein] => Acetoacetyl-[acp]. Acetyl-[acyl-carrier protein] + Malonyl-[acyl-carrier protein] <=> Acetoacetyl-[acp] + CO2 + Acyl-carrier protein (R04355, EC 2.3.1.179). Catalysed by 3-oxoacyl-[acyl-carrier-protein] synthase II: Syn6312_0795, Syn6312_1114.
2) Acetoacetyl-[acp] => (3R)-3-Hydroxybutanoyl-[acyl-carrier protein]. (3R)-3-Hydroxybutanoyl-[acyl-carrier protein] + NADP+ <=> Acetoacetyl-[acp] + NADPH + H+ (R04533, EC 1.1.1.100). Catalysed by 3-oxoacyl-[acyl-carrier protein] reductase: Syn6312_3092, Syn6312_3669.
3) (3R)-3-Hydroxybutanoyl-[acyl-carrier protein] => But-2-enoyl-[acyl-carrier protein]. (3R)-3-Hydroxybutanoyl-[acyl-carrier protein] <=> But-2-enoyl-[acyl-carrier protein] + H2O (R04428, EC 4.2.1.59). Catalysed by 3-hydroxyacyl-[acyl-carrier-protein] dehydratase: Syn6312_0376.
4) But-2-enoyl-[acyl-carrier protein] => Butyryl-[acp]. Butyryl-[acp] + NAD+ <=> But-2-enoyl-[acyl-carrier protein] + NADH + H+ (R04429, EC 1.3.1.9). Catalysed by enoyl-[acyl-carrier protein] reductase I: Syn6312_0505. Alternatively: Butyryl-[acp] + NADP+ <=> But-2-enoyl-[acyl-carrier protein] + NADPH + H+ (R04430, EC 1.3.1.10). Catalysed by enoyl-[acyl-carrier protein] reductase I: Syn6312_0505.
5) Butyryl-[acp] + Malonyl-[acyl-carrier protein] => 3-Oxohexanoyl-[acp]. Butyryl-[acp] + Malonyl-[acyl-carrier protein] <=> 3-Oxohexanoyl-[acp] + CO2 + Acyl-carrier protein (R04952, EC 2.3.1.179). Catalysed by 3-oxoacyl-[acyl-carrier-protein] synthase II: Syn6312_0795, Syn6312_1114.
6) 3-Oxohexanoyl-[acp] => (3R)-3-Hydroxyhexanoyl-[acyl-carrier protein]. (3R)-3-Hydroxyhexanoyl-[acyl-carrier protein] + NADP+ <=> 3-Oxohexanoyl-[acp] + NADPH + H+ (R04953, EC 1.1.1.100). Catalysed by 3-oxoacyl-[acyl-carrier protein] reductase: Syn6312_3092, Syn6312_3669.
7) (3R)-3-Hydroxyhexanoyl-[acyl-carrier protein] => trans-Hex-2-enoyl-[acp]. (3R)-3-Hydroxyhexanoyl-[acyl-carrier protein] <=> trans-Hex-2-enoyl-[acp] + H2O (R04954, EC 4.2.1.59). Catalysed by 3-hydroxyacyl-[acyl-carrier-protein] dehydratase: Syn6312_0376.
8) trans-Hex-2-enoyl-[acp] => Hexanoyl-[acp]. Hexanoyl-[acp] + NAD+ <=> trans-Hex-2-enoyl-[acp] + NADH + H+ (R04955, EC 1.3.1.9). Catalysed by enoyl-[acyl-carrier protein] reductase I: Syn6312_0505. Alternatively: Hexanoyl-[acp] + NADP+ <=> trans-Hex-2-enoyl-[acp] + NADPH + H+ (R04956, EC 1.3.1.10). Catalysed by enoyl-[acyl-carrier protein] reductase I: Syn6312_0505.
9) Hexanoyl-[acp] + Malonyl-[acyl-carrier protein] => 3-Oxooctanoyl-[acp]. Hexanoyl-[acp] + Malonyl-[acyl-carrier protein] <=> 3-Oxooctanoyl-[acp] + CO2 + Acyl-carrier protein (R04957, EC 2.3.1.179). Catalysed by 3-oxoacyl-[acyl-carrier-protein] synthase II: Syn6312_0795, Syn6312_1114.
10) 3-Oxooctanoyl-[acp] => (3R)-3-Hydroxyoctanoyl-[acyl-carrier protein]. (3R)-3-Hydroxyoctanoyl-[acyl-carrier protein] + NADP+ <=> 3-Oxooctanoyl-[acp] + NADPH + H+ (R04536, EC 1.1.1.100). Catalysed by 3-oxoacyl-[acyl-carrier protein] reductase: Syn6312_3092, Syn6312_3669.
11) (3R)-3-Hydroxyoctanoyl-[acyl-carrier protein] => trans-Oct-2-enoyl-[acp]. (3R)-3-Hydroxyoctanoyl-[acyl-carrier protein] <=> trans-Oct-2-enoyl-[acp] + H2O (R04537, EC 4.2.1.59). Catalysed by 3-hydroxyacyl-[acyl-carrier-protein] dehydratase: Syn6312_0376.
12) trans-Oct-2-enoyl-[acp] => Octanoyl-[acp]. Octanoyl-[acp] + NAD+ <=> trans-Oct-2-enoyl-[acp] + NADH + H+ (R04958, EC 1.3.1.9). Catalysed by enoyl-[acyl-carrier protein] reductase I: Syn6312_0505. Alternatively: Octanoyl-[acp] + NADP+ <=> trans-Oct-2-enoyl-[acp] + NADPH + H+ (R04959, EC 1.3.1.10). Catalysed by enoyl-[acyl-carrier protein] reductase I: Syn6312_0505.
13) Octanoyl-[acp] + Malonyl-[acyl-carrier protein] => 3-Oxodecanoyl-[acp]. Octanoyl-[acp] + Malonyl-[acyl-carrier protein] <=> 3-Oxodecanoyl-[acp] + CO2 + Acyl-carrier protein (R04960, EC 2.3.1.179). Catalysed by 3-oxoacyl-[acyl-carrier-protein] synthase II: Syn6312_0795, Syn6312_1114.
14) 3-Oxodecanoyl-[acp] => (3R)-3-Hydroxydecanoyl-[acyl-carrier protein]. (3R)-3-Hydroxydecanoyl-[acyl-carrier protein] + NADP+ <=> 3-Oxodecanoyl-[acp] + NADPH (R04534, EC 1.1.1.100). Catalysed by 3-oxoacyl-[acyl-carrier protein] reductase: Syn6312_3092, Syn6312_3669.
15) (3R)-3-Hydroxydecanoyl-[acyl-carrier protein] => trans-Dec-2-enoyl-[acp]. (3R)-3-Hydroxydecanoyl-[acyl-carrier protein] <=> trans-Dec-2-enoyl-[acp] + H2O (R04535, EC 4.2.1.59). Catalysed by 3-hydroxyacyl-[acyl-carrier-protein] dehydratase: Syn6312_0376.
16) trans-Dec-2-enoyl-[acp] => Decanoyl-[acp]. Decanoyl-[acp] + NAD+ <=> trans-Dec-2-enoyl-[acp] + NADH + H+ (R04961, EC 1.3.1.9). Catalysed by enoyl-[acyl-carrier protein] reductase I: Syn6312_0505. Alternatively: Decanoyl-[acp] + NADP+ <=> trans-Dec-2-enoyl-[acp] + NADPH + H+ (R04962, EC 1.3.1.10). Catalysed by enoyl-[acyl-carrier protein] reductase I: Syn6312_0505.
17) Decanoyl-[acp] + Malonyl-[acyl-carrier protein] => 3-Oxododecanoyl-[acp]. Decanoyl-[acp] + Malonyl-[acyl-carrier protein] <=> 3-Oxododecanoyl-[acp] + CO2 + Acyl-carrier protein (R04963, EC 2.3.1.179). Catalysed by 3-oxoacyl-[acyl-carrier-protein] synthase II: Syn6312_0795, Syn6312_1114.
18) 3-Oxododecanoyl-[acp] => (3R)-3-Hydroxydodecanoyl-[acyl-carrier protein]. (3R)-3-Hydroxydodecanoyl-[acyl-carrier protein] + NADP+ <=> 3-Oxododecanoyl-[acp] + NADPH + H+ (R04964, EC 1.1.1.100). Catalysed by 3-oxoacyl-[acyl-carrier protein] reductase: Syn6312_3092, Syn6312_3669.
19) (3R)-3-Hydroxydodecanoyl-[acyl-carrier protein] => trans-Dodec-2-enoyl-[acp]. (3R)-3-Hydroxydodecanoyl-[acyl-carrier protein] <=> trans-Dodec-2-enoyl-[acp] + H2O (R04965, EC 4.2.1.59). Catalysed by 3-hydroxyacyl-[acyl-carrier-protein] dehydratase: Syn6312_0376.
20) trans-Dodec-2-enoyl-[acp] => Dodecanoyl-[acyl-carrier protein]. Dodecanoyl-[acyl-carrier protein] + NAD+ <=> trans-Dodec-2-enoyl-[acp] + NADH + H+ (R04724, EC 1.3.1.9). Catalysed by enoyl-[acyl-carrier protein] reductase I: Syn6312_0505. Alternatively: Dodecanoyl-[acyl-carrier protein] + NADP+ <=> trans-Dodec-2-enoyl-[acp] + NADPH + H+ (R04725, EC 1.3.1.10). Catalysed by enoyl-[acyl-carrier protein] reductase I: Syn6312_0505.
21) Dodecanoyl-[acyl-carrier protein] + Malonyl-[acyl-carrier protein] => 3-Oxotetradecanoyl-[acp]. Dodecanoyl-[acyl-carrier protein] + Malonyl-[acyl-carrier protein] <=> 3-Oxotetradecanoyl-[acp] + CO2 + Acyl-carrier protein (R04726, EC 2.3.1.179). Catalysed by 3-oxoacyl-[acyl-carrier-protein] synthase II: Syn6312_0795, Syn6312_1114.
22) 3-Oxotetradecanoyl-[acp] => (3R)-3-Hydroxytetradecanoyl-[acyl-carrier protein]. (3R)-3-Hydroxytetradecanoyl-[acyl-carrier protein] + NADP+ <=> 3-Oxotetradecanoyl-[acp] + NADPH + H+ (R04566, EC 1.1.1.100). Catalysed by 3-oxoacyl-[acyl-carrier protein] reductase: Syn6312_3092, Syn6312_3669.
23) (3R)-3-Hydroxytetradecanoyl-[acyl-carrier protein] => trans-Tetradec-2-enoyl-[acp]. (3R)-3-Hydroxytetradecanoyl-[acyl-carrier protein] <=> trans-Tetradec-2-enoyl-[acp] + H2O (R04568, EC 4.2.1.59). Catalysed by 3-hydroxyacyl-[acyl-carrier-protein] dehydratase: Syn6312_0376.
24) trans-Tetradec-2-enoyl-[acp] => Tetradecanoyl-[acp]. Tetradecanoyl-[acp] + NAD+ <=> trans-Tetradec-2-enoyl-[acp] + NADH + H+ (R04966, EC 1.3.1.9). Catalysed by enoyl-[acyl-carrier protein] reductase I: Syn6312_0505. Alternatively: Tetradecanoyl-[acp] + NADP+ <=> trans-Tetradec-2-enoyl-[acp] + NADPH + H+ (R04967, EC 1.3.1.10). Catalysed by enoyl-[acyl-carrier protein] reductase I: Syn6312_0505.
25) Tetradecanoyl-[acp] + Malonyl-[acyl-carrier protein] => 3-Oxohexadecanoyl-[acp]. Tetradecanoyl-[acp] + Malonyl-[acyl-carrier protein] <=> 3-Oxohexadecanoyl-[acp] + CO2 + Acyl-carrier protein (R04968, EC 2.3.1.179). Catalysed by 3-oxoacyl-[acyl-carrier-protein] synthase II: Syn6312_0795, Syn6312_1114.
26) 3-Oxohexadecanoyl-[acp] => (3R)-3-Hydroxypalmitoyl-[acyl-carrier protein]. (3R)-3-Hydroxypalmitoyl-[acyl-carrier protein] + NADP+ <=> 3-Oxohexadecanoyl-[acp] + NADPH + H+ (R04543, EC 1.1.1.100). Catalysed by 3-oxoacyl-[acyl-carrier protein] reductase: Syn6312_3092, Syn6312_3669.
27) (3R)-3-Hydroxypalmitoyl-[acyl-carrier protein] => trans-Hexadec-2-enoyl-[acp]. (3R)-3-Hydroxypalmitoyl-[acyl-carrier protein] <=> trans-Hexadec-2-enoyl-[acp] + H2O (R04544, EC 4.2.1.59). Catalysed by 3-hydroxyacyl-[acyl-carrier-protein] dehydratase: Syn6312_0376.
28) trans-Hexadec-2-enoyl-[acp] => Hexadecanoyl-[acp]. Hexadecanoyl-[acp] + NAD+ <=> trans-Hexadec-2-enoyl-[acp] + NADH + H+ (R04969, EC 1.3.1.9). Catalysed by enoyl-[acyl-carrier protein] reductase I: Syn6312_0505. Alternatively: Hexadecanoyl-[acp] + NADP+ <=> trans-Hexadec-2-enoyl-[acp] + NADPH + H+ (R04970, EC 1.3.1.10). Catalysed by enoyl-[acyl-carrier protein] reductase I: Syn6312_0505.

Reaction sequence 2 (genes listed for only part of it):
1) Acetyl-CoA => Malonyl-CoA. ATP + Acetyl-CoA + HCO3- <=> ADP + Orthophosphate + Malonyl-CoA (R00742, EC 6.4.1.2). Catalysed by acetyl-CoA carboxylase, biotin carboxylase subunit: Syn6312_1221; acetyl-CoA carboxylase carboxyl transferase subunit alpha: Syn6312_1510; acetyl-CoA carboxylase carboxyl transferase subunit beta: Syn6312_3409; acetyl-CoA carboxylase biotin carboxyl carrier protein: Syn6312_3418.
2) Malonyl-CoA => Malonyl-[acyl-carrier protein]. Malonyl-CoA + Acyl-carrier protein <=> CoA + Malonyl-[acyl-carrier protein] (R01626, EC 2.3.1.39). Catalysed by [acyl-carrier-protein] S-malonyltransferase: Syn6312_0634.
3) From the substrate of step 1: Acetyl-CoA => Acetyl-[acyl-carrier protein]. Reaction R01624. No gene is listed for this step.
4) Acetyl-[acyl-carrier protein] + Malonyl-[acyl-carrier protein] => Acetoacetyl-[acp]. Reaction R04355 (Syn6312_0795, Syn6312_1114), as in step 1 of reaction sequence 1.
* Alternative to steps 3-4: Acetyl-CoA + Malonyl-[acyl-carrier protein] => Acetoacetyl-[acp]. Acetyl-CoA + Malonyl-[acyl-carrier protein] <=> Acetoacetyl-[acp] + CoA + CO2 (R10707, EC 2.3.1.180). Catalysed by 3-oxoacyl-[acyl-carrier-protein] synthase III: Syn6312_1257.

Further reactions:
* Hexadecanoyl-[acp] => 3-Oxostearoyl-[acp]. Hexadecanoyl-[acp] + Malonyl-[acyl-carrier protein] <=> 3-Oxostearoyl-[acp] + Acyl-carrier protein + CO2 (R07762, EC 2.3.1.179). Catalysed by 3-oxoacyl-[acyl-carrier-protein] synthase II: Syn6312_0795, Syn6312_1114.
* 3-Oxostearoyl-[acp] => (3R)-3-Hydroxyoctadecanoyl-[acyl-carrier protein]. 3-Oxostearoyl-[acp] + NADPH + H+ <=> (3R)-3-Hydroxyoctadecanoyl-[acyl-carrier protein] + NADP+ (R07763, EC 1.1.1.100). Catalysed by 3-oxoacyl-[acyl-carrier protein] reductase: Syn6312_3092, Syn6312_3669.
* (3R)-3-Hydroxyoctadecanoyl-[acyl-carrier protein] => (2E)-Octadecenoyl-[acp]. (3R)-3-Hydroxyoctadecanoyl-[acyl-carrier protein] <=> (2E)-Octadecenoyl-[acp] + H2O (R07764, EC 2.3.1.-, 4.2.1.-). Catalysed by 3-hydroxyacyl-[acyl-carrier-protein] dehydratase: Syn6312_0376.
* (2E)-Octadecenoyl-[acp] => Octadecanoyl-[acyl-carrier protein]. (2E)-Octadecenoyl-[acp] + NADH + H+ <=> Octadecanoyl-[acyl-carrier protein] + NAD+ (R07765, EC 1.3.1.9). Catalysed by enoyl-[acyl-carrier protein] reductase I: Syn6312_0505.

The pathway described above: Fatty acid metabolism - Synechococcus sp. PCC 6312
KEGG pathway syne01212
Class: Pathway map

Modules complete in this genome:
* Fatty acid biosynthesis, initiation (M00082)
* Fatty acid biosynthesis, elongation (M00083)
